Fatty acid biosynthesis - Streptococcus anginosus C1051
KEGG pathway sang00061
Organism: Streptococcus anginosus C1051 (Prokaryotes > Bacteria > Bacilli > Streptococcus)
Genes are placed on KEGG's reference pathway by orthology. The organism may not use every step.
Class: Metabolism > Lipid metabolism

Fatty acid biosynthesis, elongation (module M00083, complete in this genome):
1. Acetyl-[acyl-carrier protein] + Malonyl-[acyl-carrier protein] => Acetoacetyl-[acp]. Acetyl-[acyl-carrier protein] + Malonyl-[acyl-carrier protein] <=> Acetoacetyl-[acp] + CO2 + Acyl-carrier protein (R04355, EC 2.3.1.179). Catalysed by 3-oxoacyl-[acyl-carrier-protein] synthase II: fabF (SAIN_0264).
2. Acetoacetyl-[acp] <=> (3R)-3-Hydroxybutanoyl-[acyl-carrier protein]. (3R)-3-Hydroxybutanoyl-[acyl-carrier protein] + NADP+ <=> Acetoacetyl-[acp] + NADPH + H+ (R04533, EC 1.1.1.100). Catalysed by 3-oxoacyl-[acyl-carrier protein] reductase: fabG (SAIN_0263), fabG1 (SAIN_0512).
3. (3R)-3-Hydroxybutanoyl-[acyl-carrier protein] <=> But-2-enoyl-[acyl-carrier protein]. (3R)-3-Hydroxybutanoyl-[acyl-carrier protein] <=> But-2-enoyl-[acyl-carrier protein] + H2O (R04428, EC 4.2.1.59). Catalysed by 3-hydroxyacyl-[acyl-carrier-protein] dehydratase: fabZ (SAIN_0266).
4. But-2-enoyl-[acyl-carrier protein] <=> Butyryl-[acp]. Butyryl-[acp] + NAD+ <=> But-2-enoyl-[acyl-carrier protein] + NADH + H+ (R04429, EC 1.3.1.9). Catalysed by enoyl-[acyl-carrier protein] reductase II: fabK (SAIN_0261), SAIN_0414.
5. Butyryl-[acp] + Malonyl-[acyl-carrier protein] => 3-Oxohexanoyl-[acp]. Butyryl-[acp] + Malonyl-[acyl-carrier protein] <=> 3-Oxohexanoyl-[acp] + CO2 + Acyl-carrier protein (R04952, EC 2.3.1.179). Catalysed by 3-oxoacyl-[acyl-carrier-protein] synthase II: fabF.
6. 3-Oxohexanoyl-[acp] <=> (3R)-3-Hydroxyhexanoyl-[acyl-carrier protein]. (3R)-3-Hydroxyhexanoyl-[acyl-carrier protein] + NADP+ <=> 3-Oxohexanoyl-[acp] + NADPH + H+ (R04953, EC 1.1.1.100). Catalysed by 3-oxoacyl-[acyl-carrier protein] reductase: fabG, fabG1.
7. (3R)-3-Hydroxyhexanoyl-[acyl-carrier protein] <=> trans-Hex-2-enoyl-[acp]. (3R)-3-Hydroxyhexanoyl-[acyl-carrier protein] <=> trans-Hex-2-enoyl-[acp] + H2O (R04954, EC 4.2.1.59). Catalysed by 3-hydroxyacyl-[acyl-carrier-protein] dehydratase: fabZ.
8. trans-Hex-2-enoyl-[acp] <=> Hexanoyl-[acp]. Hexanoyl-[acp] + NAD+ <=> trans-Hex-2-enoyl-[acp] + NADH + H+ (R04955, EC 1.3.1.9). Catalysed by enoyl-[acyl-carrier protein] reductase II: fabK, SAIN_0414.
9. Hexanoyl-[acp] + Malonyl-[acyl-carrier protein] => 3-Oxooctanoyl-[acp]. Hexanoyl-[acp] + Malonyl-[acyl-carrier protein] <=> 3-Oxooctanoyl-[acp] + CO2 + Acyl-carrier protein (R04957, EC 2.3.1.179). Catalysed by 3-oxoacyl-[acyl-carrier-protein] synthase II: fabF.
10. 3-Oxooctanoyl-[acp] <=> (3R)-3-Hydroxyoctanoyl-[acyl-carrier protein]. (3R)-3-Hydroxyoctanoyl-[acyl-carrier protein] + NADP+ <=> 3-Oxooctanoyl-[acp] + NADPH + H+ (R04536, EC 1.1.1.100). Catalysed by 3-oxoacyl-[acyl-carrier protein] reductase: fabG, fabG1.
11. (3R)-3-Hydroxyoctanoyl-[acyl-carrier protein] <=> trans-Oct-2-enoyl-[acp]. (3R)-3-Hydroxyoctanoyl-[acyl-carrier protein] <=> trans-Oct-2-enoyl-[acp] + H2O (R04537, EC 4.2.1.59). Catalysed by 3-hydroxyacyl-[acyl-carrier-protein] dehydratase: fabZ.
12. trans-Oct-2-enoyl-[acp] <=> Octanoyl-[acp]. Octanoyl-[acp] + NAD+ <=> trans-Oct-2-enoyl-[acp] + NADH + H+ (R04958, EC 1.3.1.9). Catalysed by enoyl-[acyl-carrier protein] reductase II: fabK, SAIN_0414.
13. Octanoyl-[acp] + Malonyl-[acyl-carrier protein] => 3-Oxodecanoyl-[acp]. Octanoyl-[acp] + Malonyl-[acyl-carrier protein] <=> 3-Oxodecanoyl-[acp] + CO2 + Acyl-carrier protein (R04960, EC 2.3.1.179). Catalysed by 3-oxoacyl-[acyl-carrier-protein] synthase II: fabF.
14. 3-Oxodecanoyl-[acp] <=> (3R)-3-Hydroxydecanoyl-[acyl-carrier protein]. (3R)-3-Hydroxydecanoyl-[acyl-carrier protein] + NADP+ <=> 3-Oxodecanoyl-[acp] + NADPH (R04534, EC 1.1.1.100). Catalysed by 3-oxoacyl-[acyl-carrier protein] reductase: fabG, fabG1.
15. (3R)-3-Hydroxydecanoyl-[acyl-carrier protein] <=> trans-Dec-2-enoyl-[acp]. (3R)-3-Hydroxydecanoyl-[acyl-carrier protein] <=> trans-Dec-2-enoyl-[acp] + H2O (R04535, EC 4.2.1.59). Catalysed by 3-hydroxyacyl-[acyl-carrier-protein] dehydratase: fabZ.
16. trans-Dec-2-enoyl-[acp] <=> Decanoyl-[acp]. Decanoyl-[acp] + NAD+ <=> trans-Dec-2-enoyl-[acp] + NADH + H+ (R04961, EC 1.3.1.9). Catalysed by enoyl-[acyl-carrier protein] reductase II: fabK, SAIN_0414.
17. Decanoyl-[acp] + Malonyl-[acyl-carrier protein] => 3-Oxododecanoyl-[acp]. Decanoyl-[acp] + Malonyl-[acyl-carrier protein] <=> 3-Oxododecanoyl-[acp] + CO2 + Acyl-carrier protein (R04963, EC 2.3.1.179). Catalysed by 3-oxoacyl-[acyl-carrier-protein] synthase II: fabF.
18. 3-Oxododecanoyl-[acp] <=> (3R)-3-Hydroxydodecanoyl-[acyl-carrier protein]. (3R)-3-Hydroxydodecanoyl-[acyl-carrier protein] + NADP+ <=> 3-Oxododecanoyl-[acp] + NADPH + H+ (R04964, EC 1.1.1.100). Catalysed by 3-oxoacyl-[acyl-carrier protein] reductase: fabG, fabG1.
19. (3R)-3-Hydroxydodecanoyl-[acyl-carrier protein] <=> trans-Dodec-2-enoyl-[acp]. (3R)-3-Hydroxydodecanoyl-[acyl-carrier protein] <=> trans-Dodec-2-enoyl-[acp] + H2O (R04965, EC 4.2.1.59). Catalysed by 3-hydroxyacyl-[acyl-carrier-protein] dehydratase: fabZ.
20. trans-Dodec-2-enoyl-[acp] <=> Dodecanoyl-[acyl-carrier protein]. Dodecanoyl-[acyl-carrier protein] + NAD+ <=> trans-Dodec-2-enoyl-[acp] + NADH + H+ (R04724, EC 1.3.1.9). Catalysed by enoyl-[acyl-carrier protein] reductase II: fabK, SAIN_0414.
21. Dodecanoyl-[acyl-carrier protein] + Malonyl-[acyl-carrier protein] => 3-Oxotetradecanoyl-[acp]. Dodecanoyl-[acyl-carrier protein] + Malonyl-[acyl-carrier protein] <=> 3-Oxotetradecanoyl-[acp] + CO2 + Acyl-carrier protein (R04726, EC 2.3.1.179). Catalysed by 3-oxoacyl-[acyl-carrier-protein] synthase II: fabF.
22. 3-Oxotetradecanoyl-[acp] <=> (3R)-3-Hydroxytetradecanoyl-[acyl-carrier protein]. (3R)-3-Hydroxytetradecanoyl-[acyl-carrier protein] + NADP+ <=> 3-Oxotetradecanoyl-[acp] + NADPH + H+ (R04566, EC 1.1.1.100). Catalysed by 3-oxoacyl-[acyl-carrier protein] reductase: fabG, fabG1.
23. (3R)-3-Hydroxytetradecanoyl-[acyl-carrier protein] <=> trans-Tetradec-2-enoyl-[acp]. (3R)-3-Hydroxytetradecanoyl-[acyl-carrier protein] <=> trans-Tetradec-2-enoyl-[acp] + H2O (R04568, EC 4.2.1.59). Catalysed by 3-hydroxyacyl-[acyl-carrier-protein] dehydratase: fabZ.
24. trans-Tetradec-2-enoyl-[acp] <=> Tetradecanoyl-[acp]. Tetradecanoyl-[acp] + NAD+ <=> trans-Tetradec-2-enoyl-[acp] + NADH + H+ (R04966, EC 1.3.1.9). Catalysed by enoyl-[acyl-carrier protein] reductase II: fabK, SAIN_0414.
25. Tetradecanoyl-[acp] + Malonyl-[acyl-carrier protein] => 3-Oxohexadecanoyl-[acp]. Tetradecanoyl-[acp] + Malonyl-[acyl-carrier protein] <=> 3-Oxohexadecanoyl-[acp] + CO2 + Acyl-carrier protein (R04968, EC 2.3.1.179). Catalysed by 3-oxoacyl-[acyl-carrier-protein] synthase II: fabF.
26. 3-Oxohexadecanoyl-[acp] <=> (3R)-3-Hydroxypalmitoyl-[acyl-carrier protein]. (3R)-3-Hydroxypalmitoyl-[acyl-carrier protein] + NADP+ <=> 3-Oxohexadecanoyl-[acp] + NADPH + H+ (R04543, EC 1.1.1.100). Catalysed by 3-oxoacyl-[acyl-carrier protein] reductase: fabG, fabG1.
27. (3R)-3-Hydroxypalmitoyl-[acyl-carrier protein] <=> trans-Hexadec-2-enoyl-[acp]. (3R)-3-Hydroxypalmitoyl-[acyl-carrier protein] <=> trans-Hexadec-2-enoyl-[acp] + H2O (R04544, EC 4.2.1.59). Catalysed by 3-hydroxyacyl-[acyl-carrier-protein] dehydratase: fabZ.
28. trans-Hexadec-2-enoyl-[acp] <=> Hexadecanoyl-[acp]. Hexadecanoyl-[acp] + NAD+ <=> trans-Hexadec-2-enoyl-[acp] + NADH + H+ (R04969, EC 1.3.1.9). Catalysed by enoyl-[acyl-carrier protein] reductase II: fabK, SAIN_0414.

Fatty acid biosynthesis, initiation (module M00082, complete in this genome):
1. Acetyl-CoA <=> Malonyl-CoA. ATP + Acetyl-CoA + HCO3- <=> ADP + Orthophosphate + Malonyl-CoA (R00742, EC 6.4.1.2). Catalysed by acetyl-CoA carboxylase, biotin carboxylase subunit: accC (SAIN_0267); acetyl-CoA carboxylase carboxyl transferase subunit alpha: accA (SAIN_0269); acetyl-CoA carboxylase carboxyl transferase subunit beta: accD (SAIN_0268); acetyl-CoA carboxylase biotin carboxyl carrier protein: accB (SAIN_0265).
2. Malonyl-CoA => Malonyl-[acyl-carrier protein]. Malonyl-CoA + Acyl-carrier protein <=> CoA + Malonyl-[acyl-carrier protein] (R01626, EC 2.3.1.39). Catalysed by [acyl-carrier-protein] S-malonyltransferase: fabD (SAIN_0262).
3. From the substrate of step 1: Acetyl-CoA => Acetyl-[acyl-carrier protein]. Reaction R01624. No gene is listed for this step.
4. Acetyl-[acyl-carrier protein] + Malonyl-[acyl-carrier protein] => Acetoacetyl-[acp]. Reaction R04355 (fabF), as in step 1 of module M00083.
* Alternative to steps 3-4: Acetyl-CoA + Malonyl-[acyl-carrier protein] => Acetoacetyl-[acp]. Acetyl-CoA + Malonyl-[acyl-carrier protein] <=> Acetoacetyl-[acp] + CoA + CO2 (R10707, EC 2.3.1.180). Catalysed by 3-oxoacyl-[acyl-carrier-protein] synthase III: fabH (SAIN_0259).

Further reactions:
* Acyl-[acyl-carrier protein] + Malonyl-[acyl-carrier protein] => 3-Oxoacyl-[acyl-carrier protein]. Acyl-[acyl-carrier protein] + Malonyl-[acyl-carrier protein] <=> 3-Oxoacyl-[acyl-carrier protein] + CO2 + Acyl-carrier protein (R02768, EC 2.3.1.179). Catalysed by 3-oxoacyl-[acyl-carrier-protein] synthase II: fabF.
* 3-Oxoacyl-[acyl-carrier protein] <=> (3R)-3-Hydroxyacyl-[acyl-carrier protein]. (3R)-3-Hydroxyacyl-[acyl-carrier protein] + NADP+ <=> 3-Oxoacyl-[acyl-carrier protein] + NADPH + H+ (R02767, EC 1.1.1.100). Catalysed by 3-oxoacyl-[acyl-carrier protein] reductase: fabG, fabG1.
* (3R)-3-Hydroxyacyl-[acyl-carrier protein] <=> trans-2,3-Dehydroacyl-[acyl-carrier protein]. (3R)-3-Hydroxyacyl-[acyl-carrier protein] <=> trans-2,3-Dehydroacyl-[acyl-carrier protein] + H2O (R10208, EC 4.2.1.59). Catalysed by 3-hydroxyacyl-[acyl-carrier-protein] dehydratase: fabZ.
* trans-2,3-Dehydroacyl-[acyl-carrier protein] <=> Acyl-[acyl-carrier protein]. Acyl-[acyl-carrier protein] + NAD+ <=> trans-2,3-Dehydroacyl-[acyl-carrier protein] + NADH + H+ (R01403, EC 1.3.1.9). Catalysed by enoyl-[acyl-carrier protein] reductase II: fabK, SAIN_0414.
* Hexadecanoyl-[acp] + Malonyl-[acyl-carrier protein] => 3-Oxostearoyl-[acp]. Hexadecanoyl-[acp] + Malonyl-[acyl-carrier protein] <=> 3-Oxostearoyl-[acp] + Acyl-carrier protein + CO2 (R07762, EC 2.3.1.179). Catalysed by 3-oxoacyl-[acyl-carrier-protein] synthase II: fabF.
* 3-Oxostearoyl-[acp] <=> (3R)-3-Hydroxyoctadecanoyl-[acyl-carrier protein]. 3-Oxostearoyl-[acp] + NADPH + H+ <=> (3R)-3-Hydroxyoctadecanoyl-[acyl-carrier protein] + NADP+ (R07763, EC 1.1.1.100). Catalysed by 3-oxoacyl-[acyl-carrier protein] reductase: fabG, fabG1.
* (3R)-3-Hydroxyoctadecanoyl-[acyl-carrier protein] <=> (2E)-Octadecenoyl-[acp]. (3R)-3-Hydroxyoctadecanoyl-[acyl-carrier protein] <=> (2E)-Octadecenoyl-[acp] + H2O (R07764, EC 2.3.1.-, 4.2.1.-). Catalysed by 3-hydroxyacyl-[acyl-carrier-protein] dehydratase: fabZ.
* (2E)-Octadecenoyl-[acp] <=> Octadecanoyl-[acyl-carrier protein]. (2E)-Octadecenoyl-[acp] + NADH + H+ <=> Octadecanoyl-[acyl-carrier protein] + NAD+ (R07765, EC 1.3.1.9). Catalysed by enoyl-[acyl-carrier protein] reductase II: fabK, SAIN_0414.
* trans-Dec-2-enoyl-[acp] <=> cis-Dec-3-enoyl-[acp] (R07639, EC 5.3.3.14). Catalysed by trans-2-decenoyl-[acyl-carrier protein] isomerase: phaB (SAIN_0257).

Other genes on the map:
* SAIN_0044: putative acyl carrier protein [K02078]
* SAIN_0260: hypothetical protein [K02078]

Modules complete in this genome:
* Fatty acid biosynthesis, initiation (M00082)
* Fatty acid biosynthesis, elongation (M00083)
